Pathway: Nucleotide metabolism - Brevundimonas goettingensis
KEGG pathway bgoe01232
Organism: Brevundimonas goettingensis (Prokaryotes > Bacteria > Alphaproteobacteria > Brevundimonas)
The steps and any description are KEGG's general ones. This genome's genes are matched to them by orthology.
Class: Pathway map

## Deoxyribonucleotide biosynthesis, ADP/GDP/CDP/UDP => dATP/dGTP/dCTP/dUTP (module M00053, complete in this genome)
(1) ADP => dADP. dADP + Thioredoxin disulfide + H2O <=> Thioredoxin + ADP (R02017, EC 1.17.4.1). Catalysed by ribonucleoside-diphosphate reductase alpha chain: IFJ75_06115, IFJ75_17880; ribonucleoside-diphosphate reductase beta chain: IFJ75_17940.
(2) dADP <=> dATP. ATP + dADP <=> ADP + dATP (R01137, EC 2.7.4.6). Catalysed by nucleoside-diphosphate kinase: ndk (IFJ75_06040).
(3) New starting compound: GDP => dGDP. dGDP + Thioredoxin disulfide + H2O <=> GDP + Thioredoxin (R02019, EC 1.17.4.1). Catalysed by ribonucleoside-diphosphate reductase alpha chain: IFJ75_06115, IFJ75_17880; ribonucleoside-diphosphate reductase beta chain: IFJ75_17940.
(4) dGDP <=> dGTP. ATP + dGDP <=> ADP + dGTP (R01857, EC 2.7.4.6). Catalysed by nucleoside-diphosphate kinase: ndk.
(5) New starting compound: CDP => dCDP. dCDP + Thioredoxin disulfide + H2O <=> Thioredoxin + CDP (R02024, EC 1.17.4.1). Catalysed by ribonucleoside-diphosphate reductase alpha chain: IFJ75_06115, IFJ75_17880; ribonucleoside-diphosphate reductase beta chain: IFJ75_17940.
(6) dCDP <=> dCTP. ATP + dCDP <=> ADP + dCTP (R02326, EC 2.7.4.6). Catalysed by nucleoside-diphosphate kinase: ndk.
(7) New starting compound: UDP <=> dUDP. dUDP + Thioredoxin disulfide + H2O <=> Thioredoxin + UDP (R02018, EC 1.17.4.1). Catalysed by ribonucleoside-diphosphate reductase alpha chain: IFJ75_06115, IFJ75_17880; ribonucleoside-diphosphate reductase beta chain: IFJ75_17940.
(8) dUDP <=> dUTP. ATP + dUDP <=> ADP + dUTP (R02331, EC 2.7.4.6). Catalysed by nucleoside-diphosphate kinase: ndk.

## Pyrimidine deoxyribonucleotide biosynthesis, UDP => dTTP (module M00938, complete in this genome)
(1) UDP <=> dUDP. Reaction R02018 (IFJ75_06115, IFJ75_17880, IFJ75_17940), as in step 7 of module M00053.
(2) dUDP <=> dUTP. Reaction R02331 (ndk), as in step 8 of module M00053.
(3) dUTP => dUMP. dUTP + H2O <=> dUMP + Diphosphate (R02100, EC 3.6.1.23). Catalysed by dUTP diphosphatase: dut (IFJ75_15990).
(4) dUMP => dTMP. dUMP + 5,10-Methylenetetrahydrofolate <=> Dihydrofolate + dTMP (R02101, EC 2.1.1.45). Catalysed by thymidylate synthase: IFJ75_07285.
(5) dTMP => dTDP. ATP + dTMP <=> ADP + dTDP (R02094, EC 2.7.4.9). Catalysed by dTMP kinase: IFJ75_18000.
(6) dTDP <=> dTTP. ATP + dTDP <=> ADP + dTTP (R02093, EC 2.7.4.6). Catalysed by nucleoside-diphosphate kinase: ndk.

## Guanine ribonucleotide biosynthesis, IMP => GDP,GTP (module M00050, complete in this genome)
(1) IMP => Xanthosine 5'-phosphate. IMP + NAD+ + H2O <=> Xanthosine 5'-phosphate + NADH + H+ (R01130, EC 1.1.1.205). Catalysed by IMP dehydrogenase: guaB (IFJ75_04050).
(2) Xanthosine 5'-phosphate => GMP. ATP + Xanthosine 5'-phosphate + Ammonia <=> AMP + Diphosphate + GMP (R01230, EC 6.3.5.2). Catalysed by GMP synthase (glutamine-hydrolysing): guaA (IFJ75_04070). Alternatively: ATP + Xanthosine 5'-phosphate + L-Glutamine + H2O <=> AMP + Diphosphate + GMP + L-Glutamate (R01231, EC 6.3.5.2). Catalysed by GMP synthase (glutamine-hydrolysing): guaA.
(3) GMP <=> GDP. ATP + GMP <=> ADP + GDP (R00332, EC 2.7.4.8). Catalysed by guanylate kinase: gmk (IFJ75_08865).
(4) GDP <=> GTP. ATP + GDP <=> ADP + GTP (R00330, EC 2.7.4.6). Catalysed by nucleoside-diphosphate kinase: ndk.

## Pyrimidine ribonucleotide biosynthesis, UMP => UDP/UTP,CDP/CTP (module M00052, complete in this genome)
(1) UMP <=> UDP. ATP + UMP <=> ADP + UDP (R00158, EC 2.7.4.22). Catalysed by uridylate kinase: IFJ75_06995.
(2) UDP <=> UTP. ATP + UDP <=> ADP + UTP (R00156, EC 2.7.4.6). Catalysed by nucleoside-diphosphate kinase: ndk.
(3) UTP => CTP. ATP + UTP + Ammonia <=> ADP + Orthophosphate + CTP (R00571, EC 6.3.4.2). Catalysed by CTP synthase: IFJ75_06850. Alternatively: ATP + UTP + L-Glutamine + H2O <=> ADP + Orthophosphate + CTP + L-Glutamate (R00573, EC 6.3.4.2). Catalysed by CTP synthase: IFJ75_06850.
(4) CTP <=> CDP. ATP + CDP <=> ADP + CTP (R00570, EC 2.7.4.6). Catalysed by nucleoside-diphosphate kinase: ndk.

## Adenine ribonucleotide degradation, AMP => Urate (module M00958, complete in this genome)
(1) AMP => IMP. Reaction R00181. No gene is listed for this step.
(2) IMP => Inosine. IMP + H2O <=> Inosine + Orthophosphate (R01126, EC 3.1.3.5). Catalysed by 5'/3'-nucleotidase: surE (IFJ75_10725).
(3) From the substrate of step 1: AMP => Adenosine. AMP + H2O <=> Adenosine + Orthophosphate (R00183, EC 3.1.3.5). Catalysed by 5'/3'-nucleotidase: surE.
(4) Adenosine => Inosine. Adenosine + H2O <=> Inosine + Ammonia (R01560, EC 3.5.4.4). Catalysed by purine-nucleoside/S-methyl-5'-thioadenosine phosphorylase / adenosine deaminase: IFJ75_10605.
(5) Inosine <=> Hypoxanthine. Inosine + Orthophosphate <=> Hypoxanthine + alpha-D-Ribose 1-phosphate (R01863, EC 2.4.2.1). Catalysed by purine-nucleoside/S-methyl-5'-thioadenosine phosphorylase / adenosine deaminase: IFJ75_10605.
(6) Hypoxanthine => Xanthine. Hypoxanthine + NAD+ + H2O <=> Xanthine + NADH + H+ (R01768, EC 1.17.1.4). Catalysed by xanthine dehydrogenase YagR molybdenum-binding subunit: IFJ75_08215; xanthine dehydrogenase YagS FAD-binding subunit: IFJ75_08220; xanthine dehydrogenase YagT iron-sulfur-binding subunit: paoA (IFJ75_08225).
(7) Xanthine => Urate. Xanthine + NAD+ + H2O <=> Urate + NADH + H+ (R02103, EC 1.17.1.4). Catalysed by xanthine dehydrogenase YagR molybdenum-binding subunit: IFJ75_08215; xanthine dehydrogenase YagS FAD-binding subunit: IFJ75_08220; xanthine dehydrogenase YagT iron-sulfur-binding subunit: paoA.

## Adenine ribonucleotide biosynthesis, IMP => ADP,ATP (module M00049, complete in this genome)
(1) IMP => N6-(1,2-Dicarboxyethyl)-AMP. GTP + IMP + L-Aspartate <=> GDP + Orthophosphate + N6-(1,2-Dicarboxyethyl)-AMP (R01135, EC 6.3.4.4). Catalysed by adenylosuccinate synthase: IFJ75_01325.
(2) N6-(1,2-Dicarboxyethyl)-AMP => AMP. N6-(1,2-Dicarboxyethyl)-AMP <=> Fumarate + AMP (R01083, EC 4.3.2.2). Catalysed by adenylosuccinate lyase: IFJ75_01550.
(3) AMP <=> ADP. ATP + AMP <=> 2 ADP (R00127, EC 2.7.4.3). Catalysed by adenylate kinase: IFJ75_02065.
(4) ADP <=> ATP. ATP + NDP <=> ADP + Nucleoside triphosphate (R00331, EC 2.7.4.6). Catalysed by nucleoside-diphosphate kinase: ndk.

## Guanine ribonucleotide degradation, GMP => Urate (module M00959, partly present)
(1) GMP => Guanosine. GMP + H2O <=> Guanosine + Orthophosphate (R01227, EC 3.1.3.5). Catalysed by 5'/3'-nucleotidase: surE.
(2) Guanosine <=> Guanine. Guanosine + Orthophosphate <=> Guanine + alpha-D-Ribose 1-phosphate (R02147, EC 2.4.2.1). Catalysed by purine-nucleoside/S-methyl-5'-thioadenosine phosphorylase / adenosine deaminase: IFJ75_10605.
(3) Guanine => Xanthine. Reaction R01676. No gene is listed for this step.
(4) Xanthine => Urate. Reaction R02103 (IFJ75_08215, IFJ75_08220, paoA), as in step 7 of module M00958.

## Further reactions
AMP => Adenine. AMP + H2O <=> Adenine + D-Ribose 5-phosphate (R00182, EC 3.2.2.4). Catalysed by AMP nucleosidase: IFJ75_19105.
Adenine => Hypoxanthine. Adenine + H2O <=> Hypoxanthine + Ammonia (R01244, EC 3.5.4.2). Catalysed by adenine deaminase: IFJ75_05525.
Hypoxanthine => IMP. IMP + Diphosphate <=> Hypoxanthine + 5-Phospho-alpha-D-ribose 1-diphosphate (R01132, EC 2.4.2.8). Catalysed by hypoxanthine phosphoribosyltransferase: IFJ75_14985.
dGTP => Deoxyguanosine. dGTP + H2O <=> Deoxyguanosine + Triphosphate (R01856, EC 3.1.5.1). Catalysed by dGTPase: IFJ75_05480.
dGMP => Deoxyguanosine. dGMP + H2O <=> Deoxyguanosine + Orthophosphate (R01968, EC 3.1.3.5, 3.1.3.89). Catalysed by 5'/3'-nucleotidase: surE; 5'-nucleotidase: IFJ75_10945.
Guanine => GMP. GMP + Diphosphate <=> Guanine + 5-Phospho-alpha-D-ribose 1-diphosphate (R01229, EC 2.4.2.8). Catalysed by hypoxanthine phosphoribosyltransferase: IFJ75_14985.
dGMP <=> dGDP. ATP + dGMP <=> ADP + dGDP (R02090, EC 2.7.4.8). Catalysed by guanylate kinase: gmk.
UMP => Uridine. UMP + H2O <=> Uridine + Orthophosphate (R00963, EC 3.1.3.5). Catalysed by 5'/3'-nucleotidase: surE.
Uridine => UMP. ATP + Uridine <=> ADP + UMP (R00964, EC 2.7.1.48). Catalysed by uridine kinase: udk (IFJ75_01735).
Uridine => UMP. GTP + Uridine <=> GDP + UMP (R00968, EC 2.7.1.48). Catalysed by uridine kinase: udk.
CMP => Cytidine. CMP + H2O <=> Cytidine + Orthophosphate (R00511, EC 3.1.3.5). Catalysed by 5'/3'-nucleotidase: surE.
Cytidine => CMP. ATP + Cytidine <=> ADP + CMP (R00513, EC 2.7.1.48). Catalysed by uridine kinase: udk.
CMP <=> CDP. ATP + CMP <=> ADP + CDP (R00512, EC 2.7.4.25). Catalysed by CMP/dCMP kinase: IFJ75_18140.
Cytidine => CMP. GTP + Cytidine <=> GDP + CMP (R00517, EC 2.7.1.48). Catalysed by uridine kinase: udk.
dUMP => dUDP. ATP + dUMP <=> ADP + dUDP (R02098, EC 2.7.4.9). Catalysed by dTMP kinase: IFJ75_18000.
dUMP => Deoxyuridine. dUMP + H2O <=> Deoxyuridine + Orthophosphate (R02102, EC 3.1.3.5, 3.1.3.89). Catalysed by 5'/3'-nucleotidase: surE; 5'-nucleotidase: IFJ75_10945.
dCMP => Deoxycytidine. dCMP + H2O <=> Deoxycytidine + Orthophosphate (R01664, EC 3.1.3.5, 3.1.3.89). Catalysed by 5'/3'-nucleotidase: surE; 5'-nucleotidase: IFJ75_10945.
dCMP <=> dCDP. ATP + dCMP <=> ADP + dCDP (R01665, EC 2.7.4.25). Catalysed by CMP/dCMP kinase: IFJ75_18140.
dCTP => dUTP. dCTP + H2O <=> dUTP + Ammonia (R02325, EC 3.5.4.13). Catalysed by dCTP deaminase: IFJ75_14745.
dTMP => Thymidine. dTMP + H2O <=> Thymidine + Orthophosphate (R01569, EC 3.1.3.5, 3.1.3.89). Catalysed by 5'/3'-nucleotidase: surE; 5'-nucleotidase: IFJ75_10945.
dTTP => dTMP. dTTP + H2O <=> dTMP + Diphosphate (R11323, EC 3.6.1.9, 3.6.1.-). Catalysed by nucleoside triphosphate diphosphatase: mazG (IFJ75_06650); nucleoside triphosphate pyrophosphatase: maf (IFJ75_10785), IFJ75_17135.
Adenosine <=> Adenine. Adenosine + Orthophosphate <=> Adenine + alpha-D-Ribose 1-phosphate (R01561, EC 2.4.2.1). Catalysed by purine-nucleoside/S-methyl-5'-thioadenosine phosphorylase / adenosine deaminase: IFJ75_10605.
Xanthine => Xanthosine 5'-phosphate. Xanthosine 5'-phosphate + Diphosphate <=> Xanthine + 5-Phospho-alpha-D-ribose 1-diphosphate (R02142, EC 2.4.2.8). Catalysed by hypoxanthine phosphoribosyltransferase: IFJ75_14985.
Xanthosine 5'-phosphate => Xanthosine. Xanthosine 5'-phosphate + H2O <=> Xanthosine + Orthophosphate (R02719, EC 3.1.3.5). Catalysed by 5'/3'-nucleotidase: surE.
ATP => AMP. ATP + H2O <=> AMP + Diphosphate (R00087, EC 3.6.1.9). Catalysed by nucleoside triphosphate diphosphatase: mazG.
GTP => GMP. GTP + H2O <=> GMP + Diphosphate (R00426, EC 3.6.1.9). Catalysed by nucleoside triphosphate diphosphatase: mazG.
UTP => UMP. UTP + H2O <=> UMP + Diphosphate (R00662, EC 3.6.1.9, 3.6.1.-). Catalysed by nucleoside triphosphate diphosphatase: mazG; nucleoside triphosphate pyrophosphatase: maf, IFJ75_17135.
CTP => CMP. CTP + H2O <=> CMP + Diphosphate (R00515, EC 3.6.1.9, 3.6.1.-). Catalysed by nucleoside triphosphate diphosphatase: mazG; nucleoside triphosphate pyrophosphatase: maf, IFJ75_17135.
XTP => Xanthosine 5'-phosphate. XTP + H2O <=> Xanthosine 5'-phosphate + Diphosphate (R02720, EC 3.6.1.66). Catalysed by XTP/dITP diphosphohydrolase: rdgB (IFJ75_17275).
dIDP <=> dITP. ATP + dIDP <=> ADP + dITP (R03530, EC 2.7.4.6). Catalysed by nucleoside-diphosphate kinase: ndk.
dITP => 2'-Deoxyinosine 5'-phosphate. dITP + H2O <=> 2'-Deoxyinosine 5'-phosphate + Diphosphate (R03531, EC 3.6.1.66). Catalysed by XTP/dITP diphosphohydrolase: rdgB.
2'-Deoxyinosine 5'-phosphate => Deoxyinosine. 2'-Deoxyinosine 5'-phosphate + H2O <=> Deoxyinosine + Orthophosphate (R12958, EC 3.1.3.5, 3.1.3.89). Catalysed by 5'/3'-nucleotidase: surE; 5'-nucleotidase: IFJ75_10945.
IDP <=> ITP. ATP + IDP <=> ADP + ITP (R00722, EC 2.7.4.6). Catalysed by nucleoside-diphosphate kinase: ndk.
dAMP <=> dADP. ATP + dAMP <=> ADP + dADP (R01547, EC 2.7.4.3). Catalysed by adenylate kinase: IFJ75_02065.
dAMP => Deoxyadenosine. dAMP + H2O <=> Deoxyadenosine + Orthophosphate (R02088, EC 3.1.3.5, 3.1.3.89). Catalysed by 5'/3'-nucleotidase: surE; 5'-nucleotidase: IFJ75_10945.

## Modules complete in this genome
Adenine ribonucleotide biosynthesis, IMP => ADP,ATP (M00049)
Guanine ribonucleotide biosynthesis, IMP => GDP,GTP (M00050)
Pyrimidine ribonucleotide biosynthesis, UMP => UDP/UTP,CDP/CTP (M00052)
Deoxyribonucleotide biosynthesis, ADP/GDP/CDP/UDP => dATP/dGTP/dCTP/dUTP (M00053)
Pyrimidine deoxyribonucleotide biosynthesis, UDP => dTTP (M00938)
Adenine ribonucleotide degradation, AMP => Urate (M00958)
